One subsystem of Cecum.out.p_ctg.gfa.seq.fa.len.circular.fa.120 (ParkinsonLab/ChickenGIT_modeling), a genome-scale metabolic model of an organism or community that the file does not name: 33 reactions.

- ATP + CoA + Butyrate => PPi + H+ + AMP + Butyryl-CoA in the cytosol. Butanoate:CoA ligase (AMP-forming) (EC 6.2.1.3), no gene assigned. KEGG R01176; MetaNetX MNXR106852.
- ATP + CoA + Palmitate => PPi + H+ + AMP + Palmitoyl-CoA in the cytosol. Palmitate:CoA ligase (AMP-forming) (EC 6.2.1.3), no gene assigned. KEGG R01280; MetaNetX MNXR99153.
- ATP + CoA + fa1 => PPi + AMP + fa1coa in the cytosol. FACOAL140(ISO) (EC 6.2.1.3), no gene assigned.
- ATP + CoA + fa4 => PPi + AMP + fa4coa in the cytosol. FACOAL150(anteiso) (EC 6.2.1.3), no gene assigned.
- ATP + CoA + fa3 => PPi + AMP + fa3coa in the cytosol. FACOAL150(ISO) (EC 6.2.1.3), no gene assigned.
- ATP + CoA + fa6 => PPi + AMP + fa6coa in the cytosol. FACOAL160(ISO) (EC 6.2.1.3), no gene assigned.
- ATP + CoA + fa12 => PPi + AMP + fa12coa in the cytosol. FACOAL170(anteiso) (EC 6.2.1.3), no gene assigned.
- ATP + CoA + fa11 => PPi + AMP + fa11coa in the cytosol. FACOAL170(ISO) (EC 6.2.1.3), no gene assigned.
- ATP + CoA + Myristic acid => PPi + H+ + AMP + Myristoyl-CoA in the cytosol. acyl-coenzyme A ligase (EC 6.2.1.3), no gene assigned.
- ATP [cytosol] + CoA [cytosol] + H+ [extracellular space] + Decanoate [extracellular space] => PPi [cytosol] + 2 H+ [cytosol] + AMP [cytosol] + Decanoyl-CoA [cytosol]. fatty-acid-CoA ligase (decanoate transport via vectoral Co-A coupling) (EC 6.2.1.3), no gene assigned.
- ATP [cytosol] + CoA [cytosol] + H+ [extracellular space] + ddca [extracellular space] => PPi [cytosol] + 2 H+ [cytosol] + AMP [cytosol] + Lauroyl-CoA [cytosol]. fatty-acid-CoA ligase (dodecanoate transport via vectoral Co-A coupling) (EC 6.2.1.3), no gene assigned.
- ATP [cytosol] + CoA [cytosol] + H+ [extracellular space] + Myristic acid [extracellular space] => PPi [cytosol] + 2 H+ [cytosol] + AMP [cytosol] + Myristoyl-CoA [cytosol]. fatty-acid-CoA ligase (tetradecanoate transport via vectoral Co-A coupling) (EC 6.2.1.3), no gene assigned.
- ATP [cytosol] + CoA [cytosol] + H+ [extracellular space] + tetradecenoate [extracellular space] => PPi [cytosol] + H+ [cytosol] + AMP [cytosol] + Tetradecenoyl-CoA [cytosol]. fatty-acid-CoA ligase (tetradecenoate transport via vectoral Co-A coupling) (EC 6.2.1.3), no gene assigned.
- ATP [cytosol] + CoA [cytosol] + H+ [extracellular space] + Palmitate [extracellular space] => PPi [cytosol] + 2 H+ [cytosol] + AMP [cytosol] + Palmitoyl-CoA [cytosol]. fatty-acid-CoA ligase (hexadecanoate transport via vectoral Co-A coupling) (EC 6.2.1.3), no gene assigned.
- ATP [cytosol] + CoA [cytosol] + H+ [extracellular space] + hexadecenoate [extracellular space] => PPi [cytosol] + H+ [cytosol] + AMP [cytosol] + Hexadecenoyl-CoA [cytosol]. fatty-acid-CoA ligase (hexadecenoate transport via vectoral Co-A coupling) (EC 6.2.1.3), no gene assigned.
- ATP [cytosol] + CoA [cytosol] + H+ [extracellular space] + ocdca [extracellular space] => PPi [cytosol] + 2 H+ [cytosol] + AMP [cytosol] + strcoa [cytosol]. fatty-acid-CoA ligase (octadecanoate transport via vectoral Co-A coupling) (EC 6.2.1.3), no gene assigned.
- ATP [cytosol] + CoA [cytosol] + H+ [extracellular space] + octadecenoate [extracellular space] => PPi [cytosol] + H+ [cytosol] + AMP [cytosol] + Octadecenoyl-CoA [cytosol]. fatty-acid-CoA ligase (octadecenoate transport via vectoral Co-A coupling) (EC 6.2.1.3), no gene assigned.
- ATP [cytosol] + CoA [cytosol] + H+ [extracellular space] + Hexanoate [extracellular space] => PPi [cytosol] + 2 H+ [cytosol] + AMP [cytosol] + Hexanoyl-CoA [cytosol]. fatty-acid-CoA ligase (hexanoate transport via vectoral Co-A coupling) (EC 6.2.1.3), no gene assigned.
- ATP [cytosol] + CoA [cytosol] + H+ [extracellular space] + octanoate [extracellular space] => PPi [cytosol] + 2 H+ [cytosol] + AMP [cytosol] + Octanoyl-CoA [cytosol]. fatty-acid-CoA ligase (octanoate transport via vectoral Co-A coupling) (EC 6.2.1.3), no gene assigned.
- ATP + CoA + octanoate => PPi + H+ + AMP + Octanoyl-CoA in the cytosol. octanoyl-CoA ligase (EC 6.2.1.3), no gene assigned. MetaNetX MNXR99205.
- ATP + CoA + octadecynoate => PPi + AMP + Octadecynoyl-CoA in the cytosol. fatty-acid--CoA ligase (octadecynoate) (EC 6.2.1.3), no gene assigned.
- ATP + CoA + ocdca => PPi + H+ + AMP + strcoa in the cytosol. acyl-coenzyme A ligase (EC 6.2.1.3), no gene assigned. MetaNetX MNXR99164.
- ATP + CoA + ddca => PPi + H+ + AMP + Lauroyl-CoA in the cytosol. acyl-coenzyme A ligase (EC 6.2.1.3), no gene assigned. MetaNetX MNXR120051.
- ATP + CoA + Decanoate => PPi + H+ + AMP + Decanoyl-CoA in the cytosol. fatty-acid--CoA ligase (decanoate), peroxisomal (EC 6.2.1.3), no gene assigned. MetaNetX MNXR118203.
- ATP + CoA + Fatty acid (Iso-C16:1) <=> PPi + H+ + AMP + Iso-C16:1 CoA in the cytosol. fatty-acid--CoA ligase (Iso-C16:1) (EC 6.2.1.3), no gene assigned.
- ATP + CoA + Fatty acid (Anteiso-C17:1) <=> PPi + H+ + AMP + Anteiso-C17:1 CoA in the cytosol. fatty-acid--CoA ligase (anteiso-C17:1) (EC 6.2.1.3), no gene assigned.
- ATP + CoA + Fatty acid (Iso-C17:1) <=> PPi + H+ + AMP + Iso-C17:1 CoA in the cytosol. fatty-acid--CoA ligase (Iso-C17:1) (EC 6.2.1.3), no gene assigned.
- ATP + CoA + fa1 => PPi + AMP + Iso-C14:0 CoA in the cytosol. fatty-acid--CoA ligase (Iso-C14:0) (EC 6.2.1.3), no gene assigned.
- ATP + CoA + fa4 => PPi + AMP + Anteiso-C15:0 CoA in the cytosol. fatty-acid--CoA ligase (anteiso-C15:0) (EC 6.2.1.3), no gene assigned.
- ATP + CoA + fa3 => PPi + AMP + Iso-C15:0 CoA in the cytosol. fatty-acid--CoA ligase (Iso-C15:0) (EC 6.2.1.3), no gene assigned.
- ATP + CoA + fa6 => PPi + AMP + Iso-C16:0 CoA in the cytosol. fatty-acid--CoA ligase (Iso-C16:0) (EC 6.2.1.3), no gene assigned.
- ATP + CoA + fa11 => PPi + AMP + Iso-C17:0 CoA in the cytosol. fatty-acid--CoA ligase (Iso-C17:0) (EC 6.2.1.3), no gene assigned.
- ATP + CoA + Oleate => PPi + H+ + AMP + cis-octadec-9-enoyl-coa in the cytosol. acyl coa transferase (c18:1(c9)) (EC 6.2.1.3), no gene assigned. MetaNetX MNXR122919.

Subsystem: wax esters biosynthesis II